One subsystem of Path2Models BMID000000142819, a genome-scale metabolic model of Ornithobacterium rhinotracheale (strain ATCC 51463 / DSM 15997 / CCUG 23171 / LMG 9086): 42 reactions and 14 genes.
The model assigns no subsystems; reactions are grouped by the KEGG pathway of their KEGG reaction, so a group may be only a fragment of its pathway. Arrows are two-way because the pipeline did not curate directions.

reaction | equation | compartment | EC | gene rule | PMID
Hexadecanoyl-[acyl-carrier protein]:malonyl-CoA C-acyltransferase(decarboxylating, oxoacyl- and enoyl-reducing) | H(+) + NADH(2-) + trans-Hexadec-2-enoyl-[acp] ⇌ NAD(+) + palmitoyl-[acyl-carrier protein] | intracellular | 1.3.1.9, 2.3.1.86 | ORNRH_RS00630 [Ornrh_0128] or ORNRH_RS06010 [Ornrh_1250] | -
R07762 | CO(2) + 3-Oxostearoyl-[acp] + holo-[acyl-carrier protein] ⇌ carboxyacetyl-[acyl-carrier protein] + palmitoyl-[acyl-carrier protein] | intracellular | 2.3.1.179, 2.3.1.199, 2.3.1.41 | fabF [Ornrh_1273] | -
Hexadecanoyl-[acyl-carrier protein:malonyl-CoA C-acyltransferase(decarboxylating, oxoacyl- and enoyl-reducing and thioester-hydrolysing) | H(+) + trans-Hexadec-2-enoyl-[acp] + NADPH ⇌ NADP(+) + palmitoyl-[acyl-carrier protein] | intracellular | 1.3.1.10, 2.3.1.85 | ORNRH_RS00630 [Ornrh_0128] or ORNRH_RS06010 [Ornrh_1250] | -
R07763 | H(+) + 3-Oxostearoyl-[acp] + NADPH ⇌ 3-Hydroxyoctadecanoyl-[acp] + NADP(+) | intracellular | 1.1.1.100 | fabG [Ornrh_2321] | -
(3R)-3-Hydroxypalmitoyl-[acyl-carrier-protein]:NADP+ oxidoreductase | H(+) + 3-oxopalmitoyl-[acyl-carrier protein] + NADPH ⇌ (3R)-3-Hydroxypalmitoyl-[acyl-carrier protein] + NADP(+) | intracellular | 1.1.1.100, 2.3.1.85, 2.3.1.86 | fabG [Ornrh_2321] | -
(3R)-3-Hydroxypalmitoyl-[acyl-carrier-protein] hydro-lyase | H2O + trans-Hexadec-2-enoyl-[acp] ⇌ (3R)-3-Hydroxypalmitoyl-[acyl-carrier protein] | intracellular | 2.3.1.85, 2.3.1.86, 4.2.1.59, 4.2.1.61 | ORNRH_RS04475 [Ornrh_0923] | -
(3R)-3-Hydroxytetradecanoyl-[acyl-carrier-protein]:NADP+ oxidoreductase | H(+) + 3-Oxotetradecanoyl-[acp] + NADPH ⇌ (3R)-3-Hydroxytetradecanoyl-[acyl-carrier protein] + NADP(+) | intracellular | 1.1.1.100, 2.3.1.85, 2.3.1.86 | fabG [Ornrh_2321] | -
(3R)-3-Hydroxypalmitoyl-[acyl-carrier-protein] hydro-lyase | H2O + trans-Tetradec-2-enoyl-[acp] ⇌ (3R)-3-Hydroxytetradecanoyl-[acyl-carrier protein] | intracellular | 2.3.1.85, 2.3.1.86, 4.2.1.59, 4.2.1.61 | ORNRH_RS04475 [Ornrh_0923] | -
(3R)-3-Hydroxydodecanoyl-[acyl-carrier-protein]:NADP+ oxidoreductase | H(+) + 3-Oxododecanoyl-[acp] + NADPH ⇌ (R)-3-Hydroxydodecanoyl-[acp] + NADP(+) | intracellular | 1.1.1.100, 2.3.1.85, 2.3.1.86 | fabG [Ornrh_2321] | -
(3R)-3-Hydroxybutanoyl-[acyl-carrier-protein] hydro-lyase | H2O + trans-Dodec-2-enoyl-[acp] ⇌ (R)-3-Hydroxydodecanoyl-[acp] | intracellular | 2.3.1.85, 2.3.1.86, 4.2.1.58, 4.2.1.59, 4.2.1.60, 4.2.1.61 | ORNRH_RS04475 [Ornrh_0923] | -
(3R)-3-Hydroxydecanoyl-[acyl-carrier-protein]:NADP+ oxidoreductase | H(+) + 3-Oxodecanoyl-[acp] + NADPH ⇌ (3R)-3-Hydroxydecanoyl-[acyl-carrier protein] + NADP(+) | intracellular | 1.1.1.100, 2.3.1.85, 2.3.1.86 | fabG [Ornrh_2321] | -
(3R)-3-Hydroxybutanoyl-[acyl-carrier-protein] hydro-lyase | H2O + trans-Dec-2-enoyl-[acp] ⇌ (3R)-3-Hydroxydecanoyl-[acyl-carrier protein] | intracellular | 2.3.1.85, 2.3.1.86, 4.2.1.58, 4.2.1.59, 4.2.1.60, 4.2.1.61 | ORNRH_RS04475 [Ornrh_0923] | -
(3R)-3-Hydroxyoctanoyl-[acyl-carrier-protein]:NADP+ oxidoreductase | H(+) + 3-Oxooctanoyl-[acp] + NADPH ⇌ (3R)-3-Hydroxyoctanoyl-[acyl-carrier protein] + NADP(+) | intracellular | 1.1.1.100, 2.3.1.85, 2.3.1.86 | fabG [Ornrh_2321] | -
(3R)-3-Hydroxybutanoyl-[acyl-carrier-protein] hydro-lyase | H2O + trans-Oct-2-enoyl-[acp] ⇌ (3R)-3-Hydroxyoctanoyl-[acyl-carrier protein] | intracellular | 2.3.1.85, 2.3.1.86, 4.2.1.58, 4.2.1.59, 4.2.1.61 | ORNRH_RS04475 [Ornrh_0923] | -
(3R)-3-Hydroxyhexanoyl-[acyl-carrier-protein]:NADP+ oxidoreductase | H(+) + 3-Oxohexanoyl-[acp] + NADPH ⇌ (R)-3-Hydroxyhexanoyl-[acp] + NADP(+) | intracellular | 1.1.1.100, 2.3.1.85, 2.3.1.86 | fabG [Ornrh_2321] | -
(3R)-3-Hydroxybutanoyl-[acyl-carrier-protein] hydro-lyase | H2O + trans-Hex-2-enoyl-[acp] ⇌ (R)-3-Hydroxyhexanoyl-[acp] | intracellular | 2.3.1.85, 2.3.1.86, 4.2.1.58, 4.2.1.59 | ORNRH_RS04475 [Ornrh_0923] | -
(3R)-3-Hydroxybutanoyl-[acyl-carrier protein]:NADP+ oxidoreductase | H(+) + acetoacetyl-[acyl-carrier protein] + NADPH ⇌ NADP(+) + (3R)-3-Hydroxybutanoyl-[acyl-carrier protein] | intracellular | 1.1.1.100, 2.3.1.85, 2.3.1.86 | fabG [Ornrh_2321] | -
(3R)-3-Hydroxybutanoyl-[acyl-carrier-protein] hydro-lyase | H2O + But-2-enoyl-[acyl-carrier protein] ⇌ (3R)-3-Hydroxybutanoyl-[acyl-carrier protein] | intracellular | 4.2.1.58, 4.2.1.59 | ORNRH_RS04475 [Ornrh_0923] | -
Tetradecanoyl-[acyl-carrier protein]:malonyl-CoA C-acyltransferase(decarboxylating, oxoacyl- and enoyl-reducing and thioester-hydrolysing) | H(+) + trans-Tetradec-2-enoyl-[acp] + NADPH ⇌ NADP(+) + myristoyl-[acyl-carrier protein] | intracellular | 1.3.1.10, 2.3.1.85 | ORNRH_RS00630 [Ornrh_0128] or ORNRH_RS06010 [Ornrh_1250] | -
Tetradecanoyl-[acyl-carrier protein]:malonyl-CoA C-acyltransferase(decarboxylating, oxoacyl- and enoyl-reducing) | H(+) + NADH(2-) + trans-Tetradec-2-enoyl-[acp] ⇌ myristoyl-[acyl-carrier protein] + NAD(+) | intracellular | 1.3.1.9, 2.3.1.86 | ORNRH_RS00630 [Ornrh_0128] or ORNRH_RS06010 [Ornrh_1250] | -
Tetradecanoyl-[acyl-carrier protein]:malonyl-[acyl-carrier-protein] C-acyltransferase (decarboxylating) | CO(2) + 3-oxopalmitoyl-[acyl-carrier protein] + holo-[acyl-carrier protein] ⇌ carboxyacetyl-[acyl-carrier protein] + myristoyl-[acyl-carrier protein] | intracellular | 2.3.1.179, 2.3.1.180, 2.3.1.41, 2.3.1.85, 2.3.1.86 | fabF [Ornrh_1273] | -
Acyl-[acyl-carrier-protein]:malonyl-[acyl-carrier-protein] C-acyltransferase (decarboxylating) | acetyl-[acyl-carrier protein] + carboxyacetyl-[acyl-carrier protein] ⇌ acetoacetyl-[acyl-carrier protein] + CO(2) + holo-[acyl-carrier protein] | intracellular | 2.3.1.179, 2.3.1.180, 2.3.1.41, 2.3.1.85, 2.3.1.86 | ORNRH_RS00695 [Ornrh_0140] or ORNRH_RS01805 [Ornrh_0360] or fabF [Ornrh_1273] | -
acetyl-CoA:[acyl-carrier-protein] S-acetyltransferase | CoA + acetyl-[acyl-carrier protein] ⇌ acetyl-CoA(4-) + holo-[acyl-carrier protein] | intracellular | 2.3.1.179, 2.3.1.180, 2.3.1.38, 2.3.1.41, 2.3.1.85, 2.3.1.86 | ORNRH_RS00695 [Ornrh_0140] or ORNRH_RS01805 [Ornrh_0360] | -
dodecanoyl-[acyl-carrier-protein]:malonyl-[acyl-carrier-protein] C-acyltransferase (decarboxylating) | CO(2) + 3-Oxotetradecanoyl-[acp] + holo-[acyl-carrier protein] ⇌ carboxyacetyl-[acyl-carrier protein] + a dodecanoyl-[acp] | intracellular | 2.3.1.179, 2.3.1.180, 2.3.1.41, 2.3.1.85, 2.3.1.86 | fabF [Ornrh_1273] | -
Dodecanoyl-[acyl-carrier protein]:malonyl-CoA C-acyltransferase(decarboxylating, oxoacyl- and enoyl-reducing) | H(+) + NADH(2-) + trans-Dodec-2-enoyl-[acp] ⇌ a dodecanoyl-[acp] + NAD(+) | intracellular | 1.3.1.9, 2.3.1.86 | ORNRH_RS00630 [Ornrh_0128] or ORNRH_RS06010 [Ornrh_1250] | -
Dodecanoyl-[acyl-carrier protein]: malonyl-CoA C-acyltransferase(decarboxylating, oxoacyl- and enoyl-reducing and thioester-hydrolysing) | H(+) + trans-Dodec-2-enoyl-[acp] + NADPH ⇌ NADP(+) + a dodecanoyl-[acp] | intracellular | 1.3.1.10, 2.3.1.85 | ORNRH_RS00630 [Ornrh_0128] or ORNRH_RS06010 [Ornrh_1250] | -
Decanoyl-[acyl-carrier protein]:malonyl-CoA C-acyltransferase(decarboxylating, oxoacyl- and enoyl-reducing and thioester-hydrolysing) | H(+) + trans-Dec-2-enoyl-[acp] + NADPH ⇌ decanoyl-[acyl-carrier protein] + NADP(+) | intracellular | 1.3.1.10, 2.3.1.85 | ORNRH_RS00630 [Ornrh_0128] or ORNRH_RS06010 [Ornrh_1250] | -
Decanoyl-[acyl-carrier protein]:malonyl-CoA C-acyltransferase(decarboxylating, oxoacyl- and enoyl-reducing) | H(+) + NADH(2-) + trans-Dec-2-enoyl-[acp] ⇌ decanoyl-[acyl-carrier protein] + NAD(+) | intracellular | 1.3.1.9, 2.3.1.86 | ORNRH_RS00630 [Ornrh_0128] or ORNRH_RS06010 [Ornrh_1250] | -
Decanoyl-[acyl-carrier protein]:malonyl-[acyl-carrier-protein] C-acyltransferase (decarboxylating) | CO(2) + 3-Oxododecanoyl-[acp] + holo-[acyl-carrier protein] ⇌ decanoyl-[acyl-carrier protein] + carboxyacetyl-[acyl-carrier protein] | intracellular | 2.3.1.179, 2.3.1.180, 2.3.1.41, 2.3.1.85, 2.3.1.86 | fabF [Ornrh_1273] | -
Octanoyl-[acyl-carrier protein]:malonyl-[acyl-carrier-protein] C-acyltransferase (decarboxylating) | CO(2) + 3-Oxodecanoyl-[acp] + holo-[acyl-carrier protein] ⇌ carboxyacetyl-[acyl-carrier protein] + octanoyl-[acyl-carrier protein] | intracellular | 2.3.1.179, 2.3.1.180, 2.3.1.41, 2.3.1.85, 2.3.1.86 | fabF [Ornrh_1273] | -
hexanoyl-[acyl-carrier protein]:malonyl-[acyl-carrier-protein] C-acyltransferase (decarboxylating) | CO(2) + 3-Oxooctanoyl-[acp] + holo-[acyl-carrier protein] ⇌ carboxyacetyl-[acyl-carrier protein] + Hexanoyl-[acp] | intracellular | 2.3.1.179, 2.3.1.180, 2.3.1.41, 2.3.1.85, 2.3.1.86 | fabF [Ornrh_1273] | -
Hexanoyl-[acyl-carrier protein]:malonyl-CoA C-acyltransferase(decarboxylating, oxoacyl- and enoyl-reducing) | H(+) + NADH(2-) + trans-Hex-2-enoyl-[acp] ⇌ Hexanoyl-[acp] + NAD(+) | intracellular | 1.3.1.9, 2.3.1.86 | ORNRH_RS00630 [Ornrh_0128] or ORNRH_RS06010 [Ornrh_1250] | -
Hexanoyl-[acyl-carrier protein]:oxoacyl- and enoyl-reducing and thioester-hydrolysing) | H(+) + trans-Hex-2-enoyl-[acp] + NADPH ⇌ Hexanoyl-[acp] + NADP(+) | intracellular | 1.3.1.10, 2.3.1.85 | ORNRH_RS00630 [Ornrh_0128] or ORNRH_RS06010 [Ornrh_1250] | -
Octanoyl-[acyl-carrier protein]:malonyl-CoA C-acyltransferase(decarboxylating, oxoacyl- and enoyl-reducing and thioester-hydrolysing) | H(+) + trans-Oct-2-enoyl-[acp] + NADPH ⇌ NADP(+) + octanoyl-[acyl-carrier protein] | intracellular | 1.3.1.10, 2.3.1.85 | ORNRH_RS00630 [Ornrh_0128] or ORNRH_RS06010 [Ornrh_1250] | -
Butyryl-[acyl-carrier protein]:malonyl-CoA C-acyltransferase(decarboxylating, oxoacyl- and enoyl-reducing and thioester-hydrolysing) | H(+) + But-2-enoyl-[acyl-carrier protein] + NADPH ⇌ Butyryl-[acp] + NADP(+) | intracellular | 1.3.1.10 | ORNRH_RS00630 [Ornrh_0128] or ORNRH_RS06010 [Ornrh_1250] | -
Butyryl-[acyl-carrier protein]:malonyl-CoA C-acyltransferase(decarboxylating, oxoacyl- and enoyl-reducing) | H(+) + NADH(2-) + But-2-enoyl-[acyl-carrier protein] ⇌ Butyryl-[acp] + NAD(+) | intracellular | 1.3.1.9, 2.3.1.86 | ORNRH_RS00630 [Ornrh_0128] or ORNRH_RS06010 [Ornrh_1250] | -
butyryl-[acyl-carrier protein]:malonyl-[acyl-carrier-protein] C-acyltransferase (decarboxylating) | CO(2) + 3-Oxohexanoyl-[acp] + holo-[acyl-carrier protein] ⇌ carboxyacetyl-[acyl-carrier protein] + Butyryl-[acp] | intracellular | 2.3.1.179, 2.3.1.180, 2.3.1.41, 2.3.1.85, 2.3.1.86 | fabF [Ornrh_1273] | -
Malonyl-CoA:[acyl-carrier-protein] S-malonyltransferase | CoA + carboxyacetyl-[acyl-carrier protein] ⇌ malonyl-CoA(5-) + holo-[acyl-carrier protein] | intracellular | 2.3.1.0, 2.3.1.39, 2.3.1.85, 2.3.1.86 | fabD [Ornrh_1897] | -
Acetyl-CoA:carbon-dioxide ligase (ADP-forming) | H(+) + malonyl-CoA(5-) + ADP + phosphate ⇌ acetyl-CoA(4-) + ATP + bicarbonate | intracellular | 6.4.1.2 | ORNRH_RS00205 [Ornrh_0043] or accD [Ornrh_1168] or accB [Ornrh_1370] or accC [Ornrh_1371] | -
Octanoyl-[acyl-carrier protein]:malonyl-CoA C-acyltransferase(decarboxylating, oxoacyl- and enoyl-reducing) | H(+) + NADH(2-) + trans-Oct-2-enoyl-[acp] ⇌ NAD(+) + octanoyl-[acyl-carrier protein] | intracellular | 1.3.1.9, 2.3.1.86 | ORNRH_RS00630 [Ornrh_0128] or ORNRH_RS06010 [Ornrh_1250] | -
R07765 | H(+) + NADH(2-) + (2E)-Octadecenoyl-[acp] ⇌ Octadecanoyl-[acyl-carrier protein] + NAD(+) | intracellular | 1.3.1.93 | ORNRH_RS06010 [Ornrh_1250] or ORNRH_RS00630 [Ornrh_0128] | -
Palmitate:CoA ligase (AMP-forming) | diphosphate(3-) + AMP + palmitoyl-CoA ⇌ palmitate + CoA + ATP | intracellular | 6.2.1.12, 6.2.1.3 | ORNRH_RS00525 [Ornrh_0106] or ORNRH_RS08385 [Ornrh_1745] | -

Genes: ORNRH_RS00630, ORNRH_RS06010, fabF, fabG, ORNRH_RS00695, ORNRH_RS01805, ORNRH_RS04475, fabD, ORNRH_RS00205, accD, accB, accC, ORNRH_RS00525, ORNRH_RS08385

Subsystem: Fatty acid biosynthesis